One subsystem of GCA_001314995.1 (dienerlab/2026_strain_course), a genome-scale metabolic model of an organism or community that the file does not name: 7 reactions and 7 genes.

1. L-cystathionine cysteine-lyase (deaminating; 2-oxobutanoate-forming), EC 4.4.1.1, 4.4.1.28
   H2O + Cystathionine -> NH3 + 2-Oxobutyrate + L-Cysteine  (cytosol)
   Genes: CP012938_1_1405 or CP012938_1_1546 or CP012938_1_1879 or CP012938_1_1906 or CP012938_1_2089 or CP012938_1_2333 or CP012938_1_4319

2. L-Cysteine hydrogen-sulfide-lyase (deaminating; pyruvate-forming), EC 4.4.1.1, 4.4.1.28
   H2O + L-Cysteine -> Pyruvate + H+ + NH3 + H2S  (cytosol)
   Genes: CP012938_1_1405 or CP012938_1_1546 or CP012938_1_1879 or CP012938_1_1906 or CP012938_1_2089 or CP012938_1_2333 or CP012938_1_4319

3. L-Cystine L-Cysteine-lyase (deaminating), EC 4.4.1.1, 4.4.1.28
   H2O + L-Cystine <-> Pyruvate + NH3 + Thiocysteine  (cytosol)
   Genes: CP012938_1_1405 or CP012938_1_1546 or CP012938_1_1879 or CP012938_1_1906 or CP012938_1_2089 or CP012938_1_2333 or CP012938_1_4319

4. Selenomethionine methanethiol-lyase (deaminating), EC 4.4.1.1, 4.4.1.28
   H2O + Selenomethionine <-> NH3 + 2-Oxobutyrate + Methaneselenol  (cytosol)
   Genes: CP012938_1_1405 or CP012938_1_1546 or CP012938_1_1879 or CP012938_1_1906 or CP012938_1_2089 or CP012938_1_2333 or CP012938_1_4319

5. Selenocystathionine Lysteine-lyase (deaminating), EC 4.4.1.1, 4.4.1.28
   H2O + Selenocystathionine <-> NH3 + 2-Oxobutyrate + Selenocysteine  (cytosol)
   Genes: CP012938_1_1405 or CP012938_1_1546 or CP012938_1_1879 or CP012938_1_1906 or CP012938_1_2089 or CP012938_1_2333 or CP012938_1_4319

6. 2-Aminobut-2-enoate aminohydrolase (spontaneous), EC 4.4.1.1, 4.4.1.28
   H2O + 2-Aminobut-2-enoate -> NH3 + 2-Oxobutyrate  (cytosol)
   Genes: CP012938_1_1405 or CP012938_1_1546 or CP012938_1_1879 or CP012938_1_1906 or CP012938_1_2089 or CP012938_1_2333 or CP012938_1_4319

7. 2-iminopropanoate deaminase, EC 3.5.99.10
   H2O + 2-iminiopropanoate -> Pyruvate + NH3  (cytosol)

Genes: CP012938_1_1405, CP012938_1_1546, CP012938_1_1879, CP012938_1_1906, CP012938_1_2089, CP012938_1_2333, CP012938_1_4319

Subsystem: L-cysteine degradation II